pathway_annotated_M_model (cdalldorf/coralme): Alternate Carbon and Nitrogen source, Amines and Polyamines Metabolism
Organism: an organism or community that the file does not name
5 reactions and 10 genes.
The model file names no subsystems; reactions are grouped by the subsystem or pathway that their identifiers have in BiGG, VMH, KEGG or MetaCyc, so a group may be only a fragment of its pathway.

reaction | equation | compartment | EC | gene rule | PMID
BETALDHy: Betaine-aldehyde dehydrogenase | Betaine aldehyde + H2O + NADP+ -> Glycine betaine + 2 H+ + NADPH | cytosol | 1.2.1.8 | G_PA14_70950 | -
CHOLSH: CHOLINE-SULFATASE-RXN | Choline sulfate + H2O -> Choline + H+ + Sulfate | cytosol | 3.1.6.6 | G_PA14_00380 | -
CRNDH: Carnitine 3 dehydrogenase | L-Carnitine + NAD+ -> 3 dehydrocarnitine + H+ + NADH | cytosol | 1.1.1.108, 3.1.2.- | G_PA14_71120 and G_PA14_71140 | -
GLYBCOAT: Glycine betaine CoA thioesterase | Glycine betaine coenzyme A + H2O -> CoA + Glycine betaine + H+ | cytosol | 2.8.3.5 | G_PA14_38660 and G_PA14_38640 | -
DMGDH2: Dimethylglycine dehydrogenase | N,N-Dimethylglycine + FMN + H2O <-> Formaldehyde + Reduced FMN + Sarcosine | cytosol | 3.4.13.19 | G_PA14_71240 and G_PA14_71250 and G_PA14_71260 and G_PA14_71280 | -